Pantothenate and CoA biosynthesis in Lactobacillus acidophilus ATCC 4796
Subsystem of Lactobacillus acidophilus ATCC 4796 (Tjmoutinho/Lactobacillus), a genome-scale metabolic model of Lactobacillus acidophilus ATCC 4796. It holds 10 reactions and 5 genes.
The model file names no subsystems; reactions are grouped by the subsystem or pathway that their identifiers have in BiGG, VMH, KEGG or MetaCyc, so a group may be only a fragment of its pathway.

- ATP + PAN <=> ADP + H+ + 4-phosphopantothenate in the cytosol. ATP:pantothenate 4'-phosphotransferase (EC 2.7.1.33), encoded by 525306_._3_._peg_._1878 or 525306_._3_._peg_._1878.
- CTP + L-Cysteine + 4-phosphopantothenate => PPi + CMP + 2 H+ + (R)-4'-Phosphopantothenoyl-L-cysteine in the cytosol. (R)-4'-Phosphopantothenate:L-cysteine ligase (EC 6.3.2.5), encoded by 525306_._3_._peg_._609.
- ATP + N-Pantothenoylcysteine <=> ADP + H+ + (R)-4'-Phosphopantothenoyl-L-cysteine in the cytosol. ATP:pantothenate 4'-phosphotransferase (EC 2.7.1.33), encoded by 525306_._3_._peg_._1878.
- H+ + (R)-4'-Phosphopantothenoyl-L-cysteine => CO2 + Phosphopantetheine in the cytosol. N-[(R)-4'-Phosphopantothenoyl]-L-cysteine carboxy-lyase (EC 4.1.1.36), encoded by 525306_._3_._peg_._609 and 525306_._3_._peg_._609.
- ATP + Phosphopantetheine <=> PPi + Dephospho-CoA in the cytosol. ATP:pantetheine-4'-phosphate adenylyltransferase (EC 2.7.7.3), encoded by 525306_._3_._peg_._509.
- ATP + Dephospho-CoA => ADP + CoA + H+ in the cytosol. ATP:dephospho-CoA 3'-phosphotransferase (EC 2.7.1.24), encoded by 525306_._3_._peg_._75.
- ATP + Pantetheine <=> ADP + H+ + Phosphopantetheine in the cytosol. ATP:pantothenate 4'-phosphotransferase (EC 2.7.1.33, 2.7.1.34), encoded by 525306_._3_._peg_._1878.
- ATP + L-Cysteine + 4-phosphopantothenate => PPi + AMP + 2 H+ + (R)-4'-Phosphopantothenoyl-L-cysteine in the cytosol. (R)-4'-Phosphopantothenate:L-cysteine ligase (EC 6.3.2.5, 6.3.2.51), encoded by 525306_._3_._peg_._609.
- H2O + 3-Methyl-2-oxobutanoate + 5-10-Methylenetetrahydrofolate <=> Tetrahydrofolate + 2-Dehydropantoate in the cytosol. 5,10-Methylenetetrahydrofolate:3-methyl-2-oxobutanoate hydroxymethyltransferase (EC 2.1.2.11), encoded by 525306_._3_._peg_._79.
- CoA + apo-ACP => Adenosine 3-5-bisphosphate + ACP in the cytosol. CoA:apo-[acyl-carrier-protein] pantetheinephosphotransferase (EC 2.7.8.-, 2.7.8.7), no gene assigned.

Genes: 525306_._3_._peg_._609, 525306_._3_._peg_._75, 525306_._3_._peg_._509, 525306_._3_._peg_._1878, 525306_._3_._peg_._79